A KEGG organism pathway
Organism: Streptomyces sp. VN1 (Prokaryotes > Bacteria > Actinomycetota > Streptomyces)
Genes are placed on KEGG's reference pathway by orthology. The organism may not use every step.
Only part of this genome's gene assignments is listed here.

[Genes]
  xth (EZV63_14290): exodeoxyribonuclease III [K01142; EC 3.1.11.2]
  xth (EZV63_30235): exodeoxyribonuclease III [K01142; EC 3.1.11.2]
  ligA (EZV63_25675): DNA ligase (NAD+) [K01972; EC 6.5.1.2]
  polA (EZV63_08180): DNA polymerase I [K02335; EC 2.7.7.7]
  EZV63_07170: DNA-3-methyladenine glycosylase [K03652; EC 3.2.2.21]
  nth (EZV63_19340): endonuclease III [K10773; EC 3.2.2.-, 4.2.99.18]

The pathway described above: Base excision repair - Streptomyces sp. VN1
KEGG pathway strv03410
Class: Genetic Information Processing > Replication and repair
